One subsystem of Mada106 (Talon-Jost/SynCom), a genome-scale metabolic model of an organism or community that the file does not name: 18 reactions and 1 gene.

- NAD + DHA <=> H+ + NADH + Androstenedione in the cytosol. 3beta-Hydroxyandrost-5-en-17-one:NAD+ 3-oxidoreductase/delta5-delta-4 isomerase (EC 5.3.3.1), encoded by gnl_DSMZ_unitig_0_quiver_consensus_124192_122753.
- NADP + DHA <=> H+ + NADPH + Androstenedione in the cytosol. 3beta-Hydroxyandrost-5-en-17-one:NADP+ 3-oxidoreductase (EC 5.3.3.1), encoded by gnl_DSMZ_unitig_0_quiver_consensus_124192_122753.
- NAD + Pregnenolone <=> H+ + NADH + Progesterone in the cytosol. Pregnenolone:NAD+ 3-oxidoreductase (EC 5.3.3.1), encoded by gnl_DSMZ_unitig_0_quiver_consensus_124192_122753.
- NADP + Pregnenolone <=> H+ + NADPH + Progesterone in the cytosol. Pregnenolone:NADP+ 3-oxidoreductase (EC 5.3.3.1), encoded by gnl_DSMZ_unitig_0_quiver_consensus_124192_122753.
- H+ + NADH + Testosterone <=> NAD + Androstenediol in the cytosol. Testosterone delta5-delat4-isomerase (EC 5.3.3.1), encoded by gnl_DSMZ_unitig_0_quiver_consensus_124192_122753.
- H+ + NADPH + Testosterone <=> NADP + Androstenediol in the cytosol. Testosterone delta5-delat4-isomerase (EC 5.3.3.1), encoded by gnl_DSMZ_unitig_0_quiver_consensus_124192_122753.
- 3-Oxo-delta5-steroid <=> 3-Oxo-delta4-steroid in the cytosol. 3-Oxo-delta5-steroid delta5-delat4-isomerase (EC 5.3.3.1), encoded by gnl_DSMZ_unitig_0_quiver_consensus_124192_122753.
- H+ + NADH + Cortisol <=> NAD + 11beta,17alpha,21-Trihydroxypregnenolone in the cytosol. Cortisol delta5-delat4-isomerase (EC 5.3.3.1), encoded by gnl_DSMZ_unitig_0_quiver_consensus_124192_122753.
- H+ + NADPH + Cortisol <=> NADP + 11beta,17alpha,21-Trihydroxypregnenolone in the cytosol. Cortisol delta5-delat4-isomerase (EC 5.3.3.1), encoded by gnl_DSMZ_unitig_0_quiver_consensus_124192_122753.
- NAD + 17alpha-Hydroxypregnenolone <=> H+ + NADH + 17alpha-Hydroxyprogesterone in the cytosol. 17alpha-Hydroxypregnenolone:NAD+ 3-oxidoreductase (EC 5.3.3.1), encoded by gnl_DSMZ_unitig_0_quiver_consensus_124192_122753.
- NADP + 17alpha-Hydroxypregnenolone <=> H+ + NADPH + 17alpha-Hydroxyprogesterone in the cytosol. 17alpha-Hydroxypregnenolone:NADP+ 3-oxidoreductase (EC 5.3.3.1), encoded by gnl_DSMZ_unitig_0_quiver_consensus_124192_122753.
- NAD + 21-Hydroxypregnenolone <=> H+ + NADH + DOC in the cytosol. 21-Hydroxypregnenolone:NAD+ 3-oxidoreductase (EC 5.3.3.1), encoded by gnl_DSMZ_unitig_0_quiver_consensus_124192_122753.
- NADP + 21-Hydroxypregnenolone <=> H+ + NADPH + DOC in the cytosol. 21-Hydroxypregnenolone:NADP+ 3-oxidoreductase (EC 5.3.3.1), encoded by gnl_DSMZ_unitig_0_quiver_consensus_124192_122753.
- H+ + NADH + 4-Androsten-16alpha-ol-3,17-dione <=> NAD + 16alpha-Hydroxydehydroepiandrosterone in the cytosol. 16alpha-Hydroxyandrost-4-ene-3,17-dione delta5-delat4-isomerase (EC 5.3.3.1), encoded by gnl_DSMZ_unitig_0_quiver_consensus_124192_122753.
- H+ + NADPH + 4-Androsten-16alpha-ol-3,17-dione <=> NADP + 16alpha-Hydroxydehydroepiandrosterone in the cytosol. 16alpha-Hydroxyandrost-4-ene-3,17-dione delta5-delat4-isomerase (EC 5.3.3.1), encoded by gnl_DSMZ_unitig_0_quiver_consensus_124192_122753.
- H+ + NADH + Cortodoxone <=> NAD + 17alpha,21-Dihydroxypregnenolone in the cytosol. 11-Deoxycortisol delta5-delat4-isomerase (EC 5.3.3.1), encoded by gnl_DSMZ_unitig_0_quiver_consensus_124192_122753.
- H+ + NADPH + Cortodoxone <=> NADP + 17alpha,21-Dihydroxypregnenolone in the cytosol. 11-Deoxycortisol delta5-delat4-isomerase (EC 5.3.3.1), encoded by gnl_DSMZ_unitig_0_quiver_consensus_124192_122753.
- Campesterol <=> Campest-4-en-3beta-ol in the cytosol. Delta5-3-ketosteroid isomerase (EC 5.3.3.1), encoded by gnl_DSMZ_unitig_0_quiver_consensus_124192_122753.

Subsystem: brassinolide biosynthesis I